Path2Models BMID000000140586: Thiamine metabolism
Organism: Haemophilus ducreyi (strain 35000HP / ATCC 700724)
8 reactions and 6 genes.
The model assigns no subsystems; reactions are grouped by the KEGG pathway of their KEGG reaction, so a group may be only a fragment of its pathway. Arrows are two-way because the pipeline did not curate directions.

1. L-cysteine:[ThiI] sulfurtransferase (MNXR48815_i), EC 2.8.1.7
   L-cysteine zwitterion + [Enzyme]-cysteine ⇌ L-alanine zwitterion + [Enzyme]-S-sulfanylcysteine  (intracellular)
   Genes: HD1082

2. R07461 (MNXR17315_i)
   [Enzyme]-S-sulfanylcysteine + C15813 ⇌ C15814  (intracellular)
   Genes: HD1806

3. 1-Deoxy-D-xylulose-5-phosphate pyruvate-lyase (carboxylating) (MNXR1819_i), EC 2.2.1.7
   H(+) + pyruvate + D-glyceraldehyde 3-phosphate ⇌ CO(2) + 1-deoxy-D-xylulose 5-phosphate(2-)  (intracellular)
   Genes: HD0441 or MetaCyc_GH5F_415_MONOMER

4. 2-(2-carboxy-4-methylthiazol-5-yl)ethyl phosphate isomerase (MNXR19154_i), EC 5.3.99.10
   2-(2-carboxy-4-methylthiazol-5-yl)ethyl phosphate ⇌ (R,Z)- 2-(2-carboxy-4-methylthiazol-5(2H)-ylidene)ethyl phosphate  (intracellular)

5. 2-methyl-4-amino-5-hydroxymethylpyrimidine-diphosphate:4-methyl-5-(2-phosphoethyl)-thiazole 2-methyl-4-aminopyridine-5-methenyltransferase (MNXR55960_i), EC 2.5.1.3
   H(+) + 2-Methyl-4-amino-5-hydroxymethylpyrimidine diphosphate + 4-methyl-5-(2-phosphonatooxyethyl)thiazole(2-) ⇌ diphosphate(3-) + thiamine(1+) monophosphate(2-)  (intracellular)

6. ATP:thiamin-phosphate phosphotransferase (MNXR55959_i), EC 2.7.4.16
   ATP + thiamine(1+) monophosphate(2-) ⇌ ADP + Thiamine diphosphate  (intracellular)
   Genes: HD0436 or MetaCyc_GH5F_411_MONOMER

7. Thiamin diphosphate phosphohydrolase (MNXR55934_i), EC 3.6.1.15
   H2O + Thiamine diphosphate ⇌ H(+) + thiamine(1+) monophosphate(2-) + phosphate  (intracellular)
   Genes: HD0436

8. ATP:4-methyl-5-(2-hydroxyethyl)-thiazole 2-phosphotransferase (MNXR2946_i), EC 2.7.1.50
   H(+) + ADP + 4-methyl-5-(2-phosphonatooxyethyl)thiazole(2-) ⇌ ATP + 5-(2-hydroxyethyl)-4-methylthiazole  (intracellular)

Genes: HD0436, MetaCyc_GH5F_411_MONOMER, HD1806, HD1082, HD0441, MetaCyc_GH5F_415_MONOMER